Pathway: Microbial metabolism in diverse environments - Thamnophis sirtalis (common garter snake)
KEGG pathway tsr01120
Organism: Thamnophis sirtalis (common garter snake) (Eukaryotes > Animals > Reptiles > Squamata)
Projected from a reference pathway through KEGG orthologs, so not all of it need apply to this organism.
Only part of this genome's gene assignments is listed here.
Class: Pathway map

Pentose phosphate pathway (Pentose phosphate cycle) (module M00004, complete in this genome):
(1) beta-D-Glucose 6-phosphate <=> D-Glucono-1,5-lactone 6-phosphate. beta-D-Glucose 6-phosphate + NADP+ <=> D-Glucono-1,5-lactone 6-phosphate + NADPH + H+ (R02736, EC 1.1.1.363, 1.1.1.49). Catalysed by hexose-6-phosphate dehydrogenase: H6PD (106547251).
(2) D-Glucono-1,5-lactone 6-phosphate <=> 6-Phospho-D-gluconate. D-Glucono-1,5-lactone 6-phosphate + H2O <=> 6-Phospho-D-gluconate (R02035, EC 3.1.1.31). Catalysed by 6-phosphogluconolactonase: PGLS (106552013).
(3) 6-Phospho-D-gluconate <=> D-Ribulose 5-phosphate. 6-Phospho-D-gluconate + NADP+ <=> D-Ribulose 5-phosphate + CO2 + NADPH + H+ (R01528, EC 1.1.1.44). Catalysed by 6-phosphogluconate dehydrogenase: PGD (106553110). Alternatively: 6-Phospho-D-gluconate + NAD+ <=> D-Ribulose 5-phosphate + CO2 + NADH + H+ (R10221, EC 1.1.1.343). Catalysed by 6-phosphogluconate dehydrogenase: PGD.
(4) D-Ribulose 5-phosphate <=> D-Xylulose 5-phosphate (R01529, EC 5.1.3.1). Catalysed by ribulose-phosphate 3-epimerase: RPE (106550959).
(5) From the product of step 3: D-Ribulose 5-phosphate <=> D-Ribose 5-phosphate. D-Ribose 5-phosphate <=> D-Ribulose 5-phosphate (R01056, EC 5.3.1.6). Catalysed by ribose 5-phosphate isomerase A: RPIA (106550368).
(6) D-Ribose 5-phosphate + D-Xylulose 5-phosphate <=> Sedoheptulose 7-phosphate + D-Glyceraldehyde 3-phosphate. Sedoheptulose 7-phosphate + D-Glyceraldehyde 3-phosphate <=> D-Ribose 5-phosphate + D-Xylulose 5-phosphate (R01641, EC 2.2.1.1). Catalysed by transketolase: TKT (106541462), TKTL1 (106555361).
(7) Sedoheptulose 7-phosphate + D-Glyceraldehyde 3-phosphate <=> D-Erythrose 4-phosphate + D-Fructose 6-phosphate (R08575, EC 2.2.1.2). Catalysed by transaldolase: TALDO1 (106547317).
(8) D-Erythrose 4-phosphate + D-Xylulose 5-phosphate <=> D-Fructose 6-phosphate + D-Glyceraldehyde 3-phosphate. D-Fructose 6-phosphate + D-Glyceraldehyde 3-phosphate <=> D-Erythrose 4-phosphate + D-Xylulose 5-phosphate (R01067, EC 2.2.1.1). Catalysed by transketolase: TKT, TKTL1.
(9) D-Fructose 6-phosphate <=> alpha-D-Glucose 6-phosphate. alpha-D-Glucose 6-phosphate <=> D-Fructose 6-phosphate (R13199, EC 5.3.1.9). Catalysed by glucose-6-phosphate isomerase: GPI (106557345).
(10) alpha-D-Glucose 6-phosphate <=> beta-D-Glucose 6-phosphate (R02739, EC 5.3.1.9). Catalysed by glucose-6-phosphate isomerase: GPI.

Reductive pentose phosphate cycle (Calvin cycle) (module M00165, partly present):
(1) CO2 + D-Ribulose 1,5-bisphosphate <=> 3-Phospho-D-glycerate. Reaction R00024.
(2) 3-Phospho-D-glycerate <=> 3-Phospho-D-glyceroyl phosphate. ATP + 3-Phospho-D-glycerate <=> ADP + 3-Phospho-D-glyceroyl phosphate (R01512, EC 2.7.2.3). Catalysed by phosphoglycerate kinase: PGK1 (106544469).
(3) 3-Phospho-D-glyceroyl phosphate <=> D-Glyceraldehyde 3-phosphate. D-Glyceraldehyde 3-phosphate + Orthophosphate + NAD+ <=> 3-Phospho-D-glyceroyl phosphate + NADH + H+ (R01061, EC 1.2.1.12). Catalysed by glyceraldehyde 3-phosphate dehydrogenase (phosphorylating): GAPDH (106549842).
(4) D-Glyceraldehyde 3-phosphate <=> Glycerone phosphate (R01015, EC 5.3.1.1). Catalysed by triosephosphate isomerase (TIM): TPI1 (106552425).
(5) D-Glyceraldehyde 3-phosphate + Glycerone phosphate <=> D-Fructose 1,6-bisphosphate. D-Fructose 1,6-bisphosphate <=> Glycerone phosphate + D-Glyceraldehyde 3-phosphate (R01068, EC 4.1.2.13). Catalysed by fructose-bisphosphate aldolase, class I: ALDOA (106546547), ALDOB (106552645), 106556343.
(6) D-Fructose 1,6-bisphosphate <=> D-Fructose 6-phosphate. D-Fructose 1,6-bisphosphate + H2O <=> D-Fructose 6-phosphate + Orthophosphate (R00762, EC 3.1.3.11). Catalysed by fructose-1,6-bisphosphatase I: 106550964, 106550965.
(7) D-Fructose 6-phosphate + D-Glyceraldehyde 3-phosphate <=> D-Erythrose 4-phosphate + D-Xylulose 5-phosphate. Reaction R01067 (TKT, TKTL1), as in step 8 of module M00004.
(8) D-Erythrose 4-phosphate + Glycerone phosphate <=> Sedoheptulose 1,7-bisphosphate. Sedoheptulose 1,7-bisphosphate <=> Glycerone phosphate + D-Erythrose 4-phosphate (R01829, EC 4.1.2.13). Catalysed by fructose-bisphosphate aldolase, class I: ALDOA, ALDOB, 106556343.
(9) From the product of step 7: D-Erythrose 4-phosphate + D-Fructose 6-phosphate <=> Sedoheptulose 7-phosphate + D-Glyceraldehyde 3-phosphate. Reaction R08575 (TALDO1), as in step 7 of module M00004.
(10) From the product of step 8: Sedoheptulose 1,7-bisphosphate <=> Sedoheptulose 7-phosphate. Reaction R01845.
(11) Sedoheptulose 7-phosphate + D-Glyceraldehyde 3-phosphate <=> D-Ribose 5-phosphate + D-Xylulose 5-phosphate. Reaction R01641 (TKT, TKTL1), as in step 6 of module M00004.
(12) D-Ribose 5-phosphate <=> D-Ribulose 5-phosphate. Reaction R01056 (RPIA), as in step 5 of module M00004.
(13) From the product of step 11: D-Xylulose 5-phosphate <=> D-Ribulose 5-phosphate. Reaction R01529 (RPE), as in step 4 of module M00004.
(14) D-Ribulose 5-phosphate <=> D-Ribulose 1,5-bisphosphate. Reaction R01523.

Further reactions:
* 3-Hydroxypropionyl-CoA <=> Propenoyl-CoA. 3-Hydroxypropionyl-CoA <=> Propenoyl-CoA + H2O (R03045, EC 4.2.1.17). Catalysed by enoyl-CoA hydratase: ECHS1 (106545789); enoyl-CoA hydratase / 3-hydroxyacyl-CoA dehydrogenase / 3,2-trans-enoyl-CoA isomerase: EHHADH (106540162); enoyl-CoA hydratase / long-chain 3-hydroxyacyl-CoA dehydrogenase: HADHA (106541761).
* Propanoyl-CoA <=> (S)-Methylmalonyl-CoA. ATP + Propanoyl-CoA + HCO3- <=> ADP + Orthophosphate + (S)-Methylmalonyl-CoA (R01859, EC 6.4.1.3). Catalysed by propionyl-CoA carboxylase alpha subunit: PCCA (106542955); propionyl-CoA carboxylase beta subunit: PCCB (106540168).
* (S)-Methylmalonyl-CoA <=> (R)-Methylmalonyl-CoA. (R)-Methylmalonyl-CoA <=> (S)-Methylmalonyl-CoA (R02765, EC 5.1.99.1). Catalysed by methylmalonyl-CoA/ethylmalonyl-CoA epimerase: MCEE (106555068).
* (R)-Methylmalonyl-CoA <=> Succinyl-CoA (R00833, EC 5.4.99.2). Catalysed by methylmalonyl-CoA mutase: MMUT (106557392).
* Succinate <=> Fumarate. Quinone + Succinate <=> Hydroquinone + Fumarate (R02164, EC 1.3.5.1). Catalysed by succinate dehydrogenase (ubiquinone) flavoprotein subunit: SDHA (106548328); succinate dehydrogenase (ubiquinone) iron-sulfur subunit: SDHB (106539785); succinate dehydrogenase (ubiquinone) cytochrome b560 subunit: SDHC (106553977).
* Fumarate <=> (S)-Malate. (S)-Malate <=> Fumarate + H2O (R01082, EC 4.2.1.2). Catalysed by fumarate hydratase, class II: FH (106538870).
* Crotonoyl-CoA <=> (S)-3-Hydroxybutanoyl-CoA. (S)-3-Hydroxybutanoyl-CoA <=> Crotonoyl-CoA + H2O (R03026, EC 4.2.1.17). Catalysed by enoyl-CoA hydratase: ECHS1; enoyl-CoA hydratase / 3-hydroxyacyl-CoA dehydrogenase / 3,2-trans-enoyl-CoA isomerase: EHHADH; enoyl-CoA hydratase / long-chain 3-hydroxyacyl-CoA dehydrogenase: HADHA.
* (S)-3-Hydroxybutanoyl-CoA <=> Acetoacetyl-CoA. (S)-3-Hydroxybutanoyl-CoA + NAD+ <=> Acetoacetyl-CoA + NADH + H+ (R01975, EC 1.1.1.35). Catalysed by 3-hydroxyacyl-CoA dehydrogenase: HADH (106543017); enoyl-CoA hydratase / 3-hydroxyacyl-CoA dehydrogenase / 3,2-trans-enoyl-CoA isomerase: EHHADH.
* Acetoacetyl-CoA <=> Acetyl-CoA. 2 Acetyl-CoA <=> CoA + Acetoacetyl-CoA (R00238, EC 2.3.1.9). Catalysed by acetyl-CoA C-acetyltransferase: ACAT2 (106537709), ACAT1 (106544193).
* Pyruvate <=> Oxaloacetate. ATP + Pyruvate + HCO3- <=> ADP + Orthophosphate + Oxaloacetate (R00344, EC 6.4.1.1). Catalysed by pyruvate carboxylase: PC (106552172).
* Oxaloacetate <=> (S)-Malate. (S)-Malate + NAD+ <=> Oxaloacetate + NADH + H+ (R00342, EC 1.1.1.37). Catalysed by malate dehydrogenase: MDH1 (106541542); malate dehydrogenase: MDH2 (106549627).
* 2-Oxoglutarate <=> Isocitrate. Isocitrate + NADP+ <=> 2-Oxoglutarate + CO2 + NADPH + H+ (R00267, EC 1.1.1.42). Catalysed by isocitrate dehydrogenase: IDH2 (106539096).
* Isocitrate <=> cis-Aconitate. Isocitrate <=> cis-Aconitate + H2O (R01900, EC 4.2.1.3). Catalysed by aconitate hydratase: ACO2 (106537812), ACO1 (106546934).
* cis-Aconitate <=> Citrate. Citrate <=> cis-Aconitate + H2O (R01325, EC 4.2.1.3). Catalysed by aconitate hydratase: ACO2, ACO1.
* Citrate <=> Acetyl-CoA. ATP + Citrate + CoA <=> ADP + Orthophosphate + Acetyl-CoA + Oxaloacetate (R00352, EC 2.3.3.8). Catalysed by ATP citrate (pro-S)-lyase: ACLY (106538254).
* (2S)-Ethylmalonyl-CoA <=> (2R)-Ethylmalonyl-CoA (R09979, EC 5.1.99.1). Catalysed by methylmalonyl-CoA/ethylmalonyl-CoA epimerase: MCEE.
* Oxaloacetate + Acetyl-CoA <=> Citrate. Citrate + CoA <=> Acetyl-CoA + H2O + Oxaloacetate (R00351, EC 2.3.3.1). Catalysed by citrate synthase: CS (106544437).
* Isocitrate <=> Oxalosuccinate. Isocitrate + NADP+ <=> Oxalosuccinate + NADPH + H+ (R01899, EC 1.1.1.42). Catalysed by isocitrate dehydrogenase: IDH2.
* Oxalosuccinate <=> 2-Oxoglutarate. Oxalosuccinate <=> 2-Oxoglutarate + CO2 (R00268, EC 1.1.1.42). Catalysed by isocitrate dehydrogenase: IDH2.
* 2-Oxoglutarate <=> L-Glutamate. L-Glutamate + NADP+ + H2O <=> 2-Oxoglutarate + Ammonia + NADPH + H+ (R00248, EC 1.4.1.3). Catalysed by glutamate dehydrogenase (NAD(P)+): GLUD1 (106543811), 106551782.
* L-2-Aminoadipate <=> 2-Oxoadipate. L-2-Aminoadipate + 2-Oxoglutarate <=> 2-Oxoadipate + L-Glutamate (R01939, EC 2.6.1.39). Catalysed by kynurenine/2-aminoadipate aminotransferase: AADAT (106549085).
* Glycine <=> L-Serine. 5,10-Methylenetetrahydrofolate + Glycine + H2O <=> Tetrahydrofolate + L-Serine (R00945, EC 2.1.2.1). Catalysed by glycine hydroxymethyltransferase: SHMT2 (106545241), SHMT1 (106553115).
* L-Serine <=> Hydroxypyruvate. L-Serine + Glyoxylate <=> Hydroxypyruvate + Glycine (R00588, EC 2.6.1.45). Catalysed by alanine-glyoxylate transaminase / serine-glyoxylate transaminase / serine-pyruvate transaminase: AGXT (106538392).
* Hydroxypyruvate <=> D-Glycerate. D-Glycerate + NAD+ <=> Hydroxypyruvate + NADH + H+ (R01388, EC 1.1.1.81). Catalysed by glyoxylate/hydroxypyruvate reductase: GRHPR (106537446).
* D-Glycerate <=> 2-Phospho-D-glycerate. D-Glycerate + ATP <=> 2-Phospho-D-glycerate + ADP (R08572, EC 2.7.1.165). Catalysed by glycerate 2-kinase: GLYCTK (106542513).
* 2-Phospho-D-glycerate <=> Phosphoenolpyruvate. 2-Phospho-D-glycerate <=> Phosphoenolpyruvate + H2O (R00658, EC 4.2.1.11). Catalysed by enolase 1/2/3: ENO2 (106555232), ENO3 (106556629).
* 5-Carboxy-2-pentenoyl-CoA <=> (3S)-3-Hydroxyadipyl-CoA. 5-Carboxy-2-pentenoyl-CoA + H2O <=> (3S)-3-Hydroxyadipyl-CoA (R06942, EC 4.2.1.17). Catalysed by enoyl-CoA hydratase: ECHS1; enoyl-CoA hydratase / 3-hydroxyacyl-CoA dehydrogenase / 3,2-trans-enoyl-CoA isomerase: EHHADH; enoyl-CoA hydratase / long-chain 3-hydroxyacyl-CoA dehydrogenase: HADHA.
* (3S)-3-Hydroxyadipyl-CoA <=> 3-Oxoadipyl-CoA. (3S)-3-Hydroxyadipyl-CoA + NAD+ <=> 3-Oxoadipyl-CoA + NADH + H+ (R06941, EC 1.1.1.35). Catalysed by 3-hydroxyacyl-CoA dehydrogenase: HADH; enoyl-CoA hydratase / 3-hydroxyacyl-CoA dehydrogenase / 3,2-trans-enoyl-CoA isomerase: EHHADH.
* Oxaloacetate <=> L-Aspartate. L-Aspartate + 2-Oxoglutarate <=> Oxaloacetate + L-Glutamate (R00355, EC 2.6.1.1). Catalysed by aspartate aminotransferase, cytoplasmic: GOT1 (106537844); aspartate aminotransferase, mitochondrial: GOT2 (106538663).
* Pyruvate <=> L-Alanine. L-Alanine + 2-Oxoglutarate <=> Pyruvate + L-Glutamate (R00258, EC 2.6.1.2). Catalysed by alanine transaminase: GPT (106554518).
* Acetate <=> Acetyl-CoA. ATP + Acetate + CoA <=> AMP + Diphosphate + Acetyl-CoA (R00235, EC 6.2.1.1). Catalysed by acetyl-CoA synthetase: 106543261, ACSS1 (106548577), ACSS2 (106554617).
* Formate + Tetrahydrofolate <=> 10-Formyltetrahydrofolate. Tetrahydrofolate + Formate + ATP <=> ADP + Orthophosphate + 10-Formyltetrahydrofolate (R00943, EC 6.3.4.3). Catalysed by methylenetetrahydrofolate dehydrogenase (NADP+) / methenyltetrahydrofolate cyclohydrolase / formyltetrahydrofolate synthetase: MTHFD1 (106542509).
* 10-Formyltetrahydrofolate <=> 5,10-Methenyltetrahydrofolate. 5,10-Methenyltetrahydrofolate + H2O <=> 10-Formyltetrahydrofolate + H+ (R01655, EC 3.5.4.9). Catalysed by methylenetetrahydrofolate dehydrogenase (NADP+) / methenyltetrahydrofolate cyclohydrolase / formyltetrahydrofolate synthetase: MTHFD1.
* 5,10-Methenyltetrahydrofolate <=> 5,10-Methylenetetrahydrofolate. 5,10-Methylenetetrahydrofolate + NADP+ <=> 5,10-Methenyltetrahydrofolate + NADPH (R01220, EC 1.5.1.5). Catalysed by methylenetetrahydrofolate dehydrogenase (NADP+) / methenyltetrahydrofolate cyclohydrolase / formyltetrahydrofolate synthetase: MTHFD1.
* (2R)-3-Sulfolactate <=> 3-Sulfopyruvate. (2R)-3-Sulfolactate + NAD+ <=> 3-Sulfopyruvate + NADH + H+ (R07136, EC 1.1.1.37). Catalysed by malate dehydrogenase: MDH1; malate dehydrogenase: MDH2.
* 3-Oxopropanoate <=> Acetyl-CoA. 3-Oxopropanoate + CoA + NAD+ <=> Acetyl-CoA + CO2 + NADH + H+ (R00705, EC 1.2.1.18, 1.2.1.27). Catalysed by malonate-semialdehyde dehydrogenase (acetylating) / methylmalonate-semialdehyde dehydrogenase: ALDH6A1 (106539275).
* 3-Oxopropanoate <=> Acetyl-CoA. 3-Oxopropanoate + CoA + NADP+ <=> Acetyl-CoA + CO2 + NADPH + H+ (R00706, EC 1.2.1.18). Catalysed by malonate-semialdehyde dehydrogenase (acetylating) / methylmalonate-semialdehyde dehydrogenase: ALDH6A1.
* Glycerone <=> Glycerone phosphate. ATP + Glycerone <=> ADP + Glycerone phosphate (R01011, EC 2.7.1.29). Catalysed by triose/dihydroxyacetone kinase / FAD-AMP lyase (cyclizing): TKFC (106550283).
* D-Fructose 6-phosphate <=> D-Fructose 1,6-bisphosphate. ATP + D-Fructose 6-phosphate <=> ADP + D-Fructose 1,6-bisphosphate (R00756, EC 2.7.1.11). Catalysed by 6-phosphofructokinase 1: PFKL (106537603), PFKP (106543787), PFKM (106552271).
* (S)-Malate <=> Pyruvate + CO2. (S)-Malate + NADP+ <=> Pyruvate + CO2 + NADPH + H+ (R00216, EC 1.1.1.40). Catalysed by malate dehydrogenase (oxaloacetate-decarboxylating)(NADP+): ME3 (106546472), ME1 (106549277).
* Sulfate <=> Adenylyl sulfate. ATP + Sulfate <=> Diphosphate + Adenylyl sulfate (R00529, EC 2.7.7.4). Catalysed by 3'-phosphoadenosine 5'-phosphosulfate synthase: PAPSS1 (106553902), PAPSS2 (106555283).
* Adenylyl sulfate <=> 3'-Phosphoadenylyl sulfate. ATP + Adenylyl sulfate <=> ADP + 3'-Phosphoadenylyl sulfate (R00509, EC 2.7.1.25). Catalysed by 3'-phosphoadenosine 5'-phosphosulfate synthase: PAPSS1, PAPSS2.
* Acetaldehyde <=> Acetate. Acetaldehyde + NAD+ + H2O <=> Acetate + NADH + H+ (R00710, EC 1.2.1.3). Catalysed by aldehyde dehydrogenase (NAD+): ALDH16A1 (106538714), ALDH3A2 (106552564), ALDH2 (106553610); aldehyde dehydrogenase family 9 member A1: ALDH9A1 (106553466); aldehyde dehydrogenase family 7 member A1: ALDH7A1 (106537542).
* Acetaldehyde <=> Acetate. Acetaldehyde + NADP+ + H2O <=> Acetate + NADPH + H+ (R00711, EC 1.2.1.5). Catalysed by aldehyde dehydrogenase (NAD(P)+): 106538896, ALDH3B1 (106538897).
* Ethylene oxide <=> Ethylene glycol. Ethylene oxide + H2O <=> Ethylene glycol (R05842, EC 3.3.2.10). Catalysed by soluble epoxide hydrolase / lipid-phosphate phosphatase: EPHX2 (106551030).
* Glycolate <=> Glyoxylate. Glycolate + NADP+ <=> Glyoxylate + NADPH + H+ (R00465, EC 1.1.1.79). Catalysed by glyoxylate/hydroxypyruvate reductase: GRHPR.
* Glycolate <=> Glyoxylate. Glycolate + Oxygen <=> Glyoxylate + Hydrogen peroxide (R00475, EC 1.1.3.15). Catalysed by (S)-2-hydroxy-acid oxidase: HAO1 (106541047), HAO2 (106542703).
* Succinate <=> Succinyl-CoA. ITP + Succinate + CoA <=> IDP + Orthophosphate + Succinyl-CoA (R00727, EC 6.2.1.4). Catalysed by succinyl-CoA synthetase beta subunit: 106543134, SUCLA2 (106543710), SUCLG2 (106551227).
* Fumarate + Acetoacetate <=> 4-Fumarylacetoacetate. Acetoacetate + Fumarate <=> 4-Fumarylacetoacetate + H2O (R01364, EC 3.7.1.2). Catalysed by fumarylacetoacetase: FAH (106551370).
* Pyruvate <=> Phosphoenolpyruvate. ATP + Pyruvate <=> ADP + Phosphoenolpyruvate (R00200, EC 2.7.1.40). Catalysed by pyruvate kinase: PKM (106538728).
* Pyruvate <=> Acetyl-CoA. Pyruvate + CoA + NAD+ <=> Acetyl-CoA + CO2 + NADH + H+ (R00209, EC 1.2.1.104). Catalysed by pyruvate dehydrogenase E1 component subunit alpha: PDHA1 (106554165); pyruvate dehydrogenase E1 component subunit beta: PDHB (106550844); dihydrolipoyl dehydrogenase: 106553094; pyruvate dehydrogenase E2 component (dihydrolipoyllysine-residue acetyltransferase): DLAT (106552462).
* Oxaloacetate <=> Phosphoenolpyruvate. GTP + Oxaloacetate <=> GDP + Phosphoenolpyruvate + CO2 (R00431, EC 4.1.1.32). Catalysed by phosphoenolpyruvate carboxykinase (GTP): PCK1 (106540961), PCK2 (106551437).
* Oxaloacetate <=> Phosphoenolpyruvate. ITP + Oxaloacetate <=> IDP + Phosphoenolpyruvate + CO2 (R00726, EC 4.1.1.32). Catalysed by phosphoenolpyruvate carboxykinase (GTP): PCK1, PCK2.
* L-Glutamate <=> 2-Oxoglutarate. L-Glutamate + NAD+ + H2O <=> 2-Oxoglutarate + Ammonia + NADH + H+ (R00243, EC 1.4.1.3). Catalysed by glutamate dehydrogenase (NAD(P)+): GLUD1, 106551782.
* 2-Oxoglutarate <=> Succinyl-CoA. 2-Oxoglutarate + CoA + NAD+ <=> Succinyl-CoA + CO2 + NADH + H+ (R08549, EC 1.2.1.105). Catalysed by 2-oxoglutarate dehydrogenase E1 component: 106554888, OGDH (106557321); dihydrolipoyl dehydrogenase: 106553094; 2-oxoglutarate dehydrogenase E2 component (dihydrolipoamide succinyltransferase): DLST (106541637).
* L-Glutamate <=> 4-Aminobutanoate. L-Glutamate <=> 4-Aminobutanoate + CO2 (R00261, EC 4.1.1.15). Catalysed by glutamate decarboxylase: GAD2 (106538557), GAD1 (106546798), 106553984.
* 4-Aminobutanoate <=> Succinate semialdehyde. 4-Aminobutanoate + 2-Oxoglutarate <=> Succinate semialdehyde + L-Glutamate (R01648, EC 2.6.1.19). Catalysed by 4-aminobutyrate aminotransferase / (S)-3-amino-2-methylpropionate transaminase: ABAT (106545336).
* L-Glutamate <=> L-Glutamyl-tRNA(Glu). tRNA(Glu) + L-Glutamate + ATP <=> L-Glutamyl-tRNA(Glu) + Diphosphate + AMP (R05578, EC 6.1.1.17). Catalysed by glutamyl-tRNA synthetase: EARS2 (106553446); bifunctional glutamyl/prolyl-tRNA synthetase: EPRS1 (106547182).
* 5-Aminolevulinate <=> Porphobilinogen. 2 5-Aminolevulinate <=> Porphobilinogen + 2 H2O (R00036, EC 4.2.1.24). Catalysed by porphobilinogen synthase: ALAD (106548820).
* Porphobilinogen <=> Hydroxymethylbilane. 4 Porphobilinogen + H2O <=> Hydroxymethylbilane + 4 Ammonia (R00084, EC 2.5.1.61). Catalysed by hydroxymethylbilane synthase: HMBS (106540643).
* Hydroxymethylbilane <=> Uroporphyrinogen III. Hydroxymethylbilane <=> Uroporphyrinogen III + H2O (R03165, EC 4.2.1.75). Catalysed by uroporphyrinogen-III synthase: UROS (106543141).
* Isocitrate <=> 2-Oxoglutarate. Isocitrate + NAD+ <=> 2-Oxoglutarate + CO2 + NADH + H+ (R00709, EC 1.1.1.41). Catalysed by isocitrate dehydrogenase (NAD+): IDH3B (106538920), IDH3G (106539645), IDH3A (106548931).
* 3-Phospho-D-glycerate <=> 3-Phosphonooxypyruvate. 3-Phospho-D-glycerate + NAD+ <=> 3-Phosphonooxypyruvate + NADH + H+ (R01513, EC 1.1.1.95). Catalysed by D-3-phosphoglycerate dehydrogenase / 2-oxoglutarate reductase: PHGDH (106545116).
* D-Ribose 5-phosphate <=> 5-Phospho-alpha-D-ribose 1-diphosphate. ATP + D-Ribose 5-phosphate <=> AMP + 5-Phospho-alpha-D-ribose 1-diphosphate (R01049, EC 2.7.6.1). Catalysed by ribose-phosphate pyrophosphokinase: PRPS1 (106549445), PRPS2 (106557431).
* L-2-Aminoadipate 6-semialdehyde <=> L-2-Aminoadipate. L-2-Aminoadipate 6-semialdehyde + NAD+ + H2O <=> L-2-Aminoadipate + NADH + H+ (R03102, EC 1.2.1.31). Catalysed by aldehyde dehydrogenase family 7 member A1: ALDH7A1.
* L-2-Aminoadipate 6-semialdehyde <=> L-2-Aminoadipate. L-2-Aminoadipate 6-semialdehyde + NADP+ + H2O <=> L-2-Aminoadipate + NADPH + H+ (R03103, EC 1.2.1.31). Catalysed by aldehyde dehydrogenase family 7 member A1: ALDH7A1.
* L-Serine <=> 5,10-Methylenetetrahydromethanopterin. L-Serine + 5,6,7,8-Tetrahydromethanopterin <=> 5,10-Methylenetetrahydromethanopterin + Glycine + H2O (R09099, EC 2.1.2.1). Catalysed by glycine hydroxymethyltransferase: SHMT2, SHMT1.
* 2-Phospho-D-glycerate <=> 3-Phospho-D-glycerate (R01518, EC 5.4.2.11). Catalysed by 2,3-bisphosphoglycerate-dependent phosphoglycerate mutase: PGAM1 (106549041), PGAM2 (106555509); bisphosphoglycerate/phosphoglycerate mutase: BPGM (106545025).
* alpha-D-Glucose 6-phosphate <=> beta-D-Fructose 6-phosphate (R02740, EC 5.3.1.9). Catalysed by glucose-6-phosphate isomerase: GPI.
* Homogentisate <=> 4-Maleylacetoacetate. Homogentisate + Oxygen <=> 4-Maleylacetoacetate (R02519, EC 1.13.11.5). Catalysed by homogentisate 1,2-dioxygenase: HGD (106554360).
* 4-Maleylacetoacetate <=> 4-Fumarylacetoacetate (R03181, EC 5.2.1.2). Catalysed by maleylacetoacetate isomerase: GSTZ1 (106550223).
* 3-Fumarylpyruvate <=> Fumarate + Pyruvate. 3-Fumarylpyruvate + H2O <=> Fumarate + Pyruvate (R01085, EC 3.7.1.5). Catalysed by acylpyruvate hydrolase: FAHD1 (106543928).
* S-(Hydroxymethyl)glutathione <=> S-Formylglutathione. S-(Hydroxymethyl)glutathione + NAD+ <=> S-Formylglutathione + NADH + H+ (R06983, EC 1.1.1.284). Catalysed by S-(hydroxymethyl)glutathione dehydrogenase / alcohol dehydrogenase: 106556012.
* S-Formylglutathione <=> Formate. S-Formylglutathione + H2O <=> Formate + Glutathione (R00527, EC 3.1.2.12). Catalysed by S-formylglutathione hydrolase: ESD (106539327).
* D-Gluconic acid <=> 6-Phospho-D-gluconate. ATP + D-Gluconic acid <=> ADP + 6-Phospho-D-gluconate (R01737, EC 2.7.1.12). Catalysed by gluconokinase: IDNK (106553574).
* Xanthine <=> Urate. Xanthine + NAD+ + H2O <=> Urate + NADH + H+ (R02103, EC 1.17.1.4). Catalysed by xanthine dehydrogenase/oxidase: XDH (106538731).
* 5-Hydroxyisourate <=> 5-Hydroxy-2-oxo-4-ureido-2,5-dihydro-1H-imidazole-5-carboxylate. 5-Hydroxyisourate + H2O <=> 5-Hydroxy-2-oxo-4-ureido-2,5-dihydro-1H-imidazole-5-carboxylate (R06601, EC 3.5.2.17). Catalysed by 5-hydroxyisourate hydrolase: 106537631.
* Ammonia <=> L-Glutamine. ATP + L-Glutamate + Ammonia <=> ADP + Orthophosphate + L-Glutamine (R00253, EC 6.3.1.2). Catalysed by glutamine synthetase: GLUL (106547127), 106556132.
* 3'-Phosphoadenylyl sulfate <=> Adenylyl sulfate. 3'-Phosphoadenylyl sulfate + H2O <=> Adenylyl sulfate + Orthophosphate (R00508, EC 3.1.3.7). Catalysed by 3'(2'), 5'-bisphosphate nucleotidase: BPNT1 (106547185); Golgi-resident PAP phosphatase: BPNT2 (106549909).
* Sulfite <=> Sulfate. Sulfite + Oxygen + H2O <=> Sulfate + Hydrogen peroxide (R00533, EC 1.8.3.1). Catalysed by sulfite oxidase: SUOX (106539739).
* Hydrogen sulfide <=> S-Sulfanylglutathione. Hydrogen sulfide + Glutathione + Quinone <=> S-Sulfanylglutathione + Hydroquinone (R11929, EC 1.8.5.8). Catalysed by eukaryotic sulfide quinone oxidoreductase: SQOR (106543411).
* S-Sulfanylglutathione <=> Sulfite. S-Sulfanylglutathione + Oxygen + H2O <=> Glutathione + Sulfite (R08678, EC 1.13.11.18). Catalysed by sulfur dioxygenase: ETHE1 (106548103).
* Methanethiol <=> Hydrogen sulfide. Methanethiol + Oxygen + H2O <=> Hydrogen sulfide + Formaldehyde + Hydrogen peroxide (R01851, EC 1.8.3.4). Catalysed by methanethiol oxidase: 106540604, 106540613.
* Thiosulfate <=> Sulfite. Thiosulfate + Cyanide ion <=> Sulfite + Thiocyanate (R01931, EC 2.8.1.1). Catalysed by thiosulfate/3-mercaptopyruvate sulfurtransferase: TST (106542121), MPST (106542129).
* Carbamoyl phosphate <=> Ammonia + CO2. 2 ATP + Ammonia + CO2 + H2O <=> 2 ADP + Orthophosphate + Carbamoyl phosphate (R00149, EC 6.3.4.16). Catalysed by carbamoyl-phosphate synthase (ammonia): CPS1 (106557156).
* D-Glucose 1-phosphate <=> UDP-glucose. UTP + D-Glucose 1-phosphate <=> Diphosphate + UDP-glucose (R00289, EC 2.7.7.9). Catalysed by UTP--glucose-1-phosphate uridylyltransferase: UGP2 (106541541).
* UDP-glucose <=> UDP-glucuronate. UDP-glucose + H2O + 2 NAD+ <=> UDP-glucuronate + 2 NADH + 2 H+ (R00286, EC 1.1.1.22). Catalysed by UDPglucose 6-dehydrogenase: UGDH (106554488).
* O-Phospho-L-serine <=> L-Serine. O-Phospho-L-serine + H2O <=> L-Serine + Orthophosphate (R00582, EC 3.1.3.3). Catalysed by phosphoserine phosphatase: PSPH (106551945).
* Ethanol <=> Acetaldehyde. Ethanol + NADP+ <=> Acetaldehyde + NADPH + H+ (R00746, EC 1.1.1.2). Catalysed by alcohol dehydrogenase (NADP+): AKR1A1 (106546846).
* Ethanol <=> Acetaldehyde. Ethanol + NAD+ <=> Acetaldehyde + NADH + H+ (R00754, EC 1.1.1.1). Catalysed by S-(hydroxymethyl)glutathione dehydrogenase / alcohol dehydrogenase: 106556012.
* D-Fructose <=> D-Fructose 1-phosphate. ATP + D-Fructose <=> ADP + D-Fructose 1-phosphate (R00866, EC 2.7.1.3). Catalysed by ketohexokinase: KHK (106545882).
* D-Fructose 1-phosphate <=> Glycerone phosphate. D-Fructose 1-phosphate <=> Glycerone phosphate + D-Glyceraldehyde (R02568, EC 4.1.2.13). Catalysed by fructose-bisphosphate aldolase, class I: ALDOA, ALDOB, 106556343.
* D-Glucono-1,5-lactone <=> D-Gluconic acid. D-Glucono-1,5-lactone + H2O <=> D-Gluconic acid (R01519, EC 3.1.1.17). Catalysed by gluconolactonase: RGN (106539936).
* beta-D-Glucose <=> beta-D-Glucose 6-phosphate. ATP + beta-D-Glucose <=> ADP + beta-D-Glucose 6-phosphate (R01600, EC 2.7.1.1, 2.7.1.2). Catalysed by hexokinase: 106539501, 106541043, HK3 (106549297), HKDC1 (106551319), HK1 (106551888); glucokinase: GCK (106547695).
* beta-D-Glucose <=> beta-D-Glucose 6-phosphate. beta-D-Glucose + ADP <=> beta-D-Glucose 6-phosphate + AMP (R09086, EC 2.7.1.147). Catalysed by ADP-dependent glucokinase: ADPGK (106551694).
* alpha-D-Glucose <=> alpha-D-Glucose 6-phosphate. ATP + alpha-D-Glucose <=> ADP + alpha-D-Glucose 6-phosphate (R01786, EC 2.7.1.1, 2.7.1.2). Catalysed by hexokinase: 106539501, 106541043, HK3, HKDC1, HK1; glucokinase: GCK.
* alpha-D-Glucose <=> alpha-D-Glucose 6-phosphate. alpha-D-Glucose + ADP <=> alpha-D-Glucose 6-phosphate + AMP (R09085, EC 2.7.1.147). Catalysed by ADP-dependent glucokinase: ADPGK.
* D-Glucose 1-phosphate <=> alpha-D-Glucose 6-phosphate (R00959, EC 5.4.2.2). Catalysed by phosphoglucomutase: PGM1 (106546379); phosphoglucomutase / phosphopentomutase: PGM2 (106554452).
* Butanoyl-CoA <=> Crotonoyl-CoA. Butanoyl-CoA + FAD <=> FADH2 + Crotonoyl-CoA (R01175, EC 1.3.8.1). Catalysed by butyryl-CoA dehydrogenase: ACADS (106547997).
* Benzoyl phosphate <=> Benzoate. Benzoyl phosphate + H2O <=> Benzoate + Orthophosphate (R01421, EC 3.6.1.7). Catalysed by acylphosphatase: 106538031, ACYP1 (106545080), ACYP2 (106553708).
* Pyridoxamine <=> Pyridoxal. Pyridoxamine + H2O + Oxygen <=> Pyridoxal + Ammonia + Hydrogen peroxide (R01710, EC 1.4.3.5). Catalysed by pyridoxamine 5'-phosphate oxidase: PNPO (106542350).
* Pyridoxine <=> Pyridoxal. Pyridoxine + Oxygen <=> Pyridoxal + Hydrogen peroxide (R01711, EC 1.4.3.5). Catalysed by pyridoxamine 5'-phosphate oxidase: PNPO.
* (S)-Lactate <=> Pyruvate. (S)-Lactate + NAD+ <=> Pyruvate + NADH + H+ (R00703, EC 1.1.1.27). Catalysed by L-lactate dehydrogenase: 106546355, LDHB (106549810).
* epsilon-Caprolactone <=> 6-Hydroxyhexanoic acid. epsilon-Caprolactone + H2O <=> 6-Hydroxyhexanoic acid (R03751, EC 3.1.1.17). Catalysed by gluconolactonase: RGN.
* 6-Hydroxyhexanoic acid <=> Adipate semialdehyde. 6-Hydroxyhexanoic acid + NADP+ <=> Adipate semialdehyde + NADPH + H+ (R05231, EC 1.1.1.2). Catalysed by alcohol dehydrogenase (NADP+): AKR1A1.
* 3-Hydroxy-3-(4-methylpent-3-en-1-yl)glutaryl-CoA <=> 7-Methyl-3-oxo-6-octenoyl-CoA. 3-Hydroxy-3-(4-methylpent-3-en-1-yl)glutaryl-CoA <=> 7-Methyl-3-oxo-6-octenoyl-CoA + Acetate (R08090, EC 4.1.3.4). Catalysed by hydroxymethylglutaryl-CoA lyase: HMGCL (106544226).
* 3-Hydroxy-5-methylhex-4-enoyl-CoA <=> 5-Methyl-3-oxo-4-hexenoyl-CoA. 3-Hydroxy-5-methylhex-4-enoyl-CoA + NAD+ <=> 5-Methyl-3-oxo-4-hexenoyl-CoA + NADH + H+ (R08094, EC 1.1.1.35). Catalysed by 3-hydroxyacyl-CoA dehydrogenase: HADH.
* O-Phospho-L-serine <=> 3-Phosphonooxypyruvate. O-Phospho-L-serine + 2-Oxoglutarate <=> 3-Phosphonooxypyruvate + L-Glutamate (R04173, EC 2.6.1.52). Catalysed by phosphoserine aminotransferase: PSAT1 (106542904).
* Chloroacetaldehyde <=> Chloroacetic acid. Chloroacetaldehyde + NAD+ + H2O <=> Chloroacetic acid + NADH + H+ (R05286, EC 1.2.1.3). Catalysed by aldehyde dehydrogenase (NAD+): ALDH16A1, ALDH3A2, ALDH2.
* trans-3-Chloro-2-propene-1-ol <=> trans-3-Chloroallyl aldehyde. trans-3-Chloro-2-propene-1-ol + NAD+ <=> trans-3-Chloroallyl aldehyde + NADH + H+ (R05233, EC 1.1.1.1). Catalysed by S-(hydroxymethyl)glutathione dehydrogenase / alcohol dehydrogenase: 106556012.
* trans-3-Chloroallyl aldehyde <=> trans-3-Chloroacrylic acid. trans-3-Chloroallyl aldehyde + H2O <=> trans-3-Chloroacrylic acid + 2 H+ (R05237, EC 1.2.1.3). Catalysed by aldehyde dehydrogenase (NAD+): ALDH16A1, ALDH3A2, ALDH2.
* cis-3-Chloro-2-propene-1-ol <=> cis-3-Chloroallyl aldehyde. cis-3-Chloro-2-propene-1-ol + NAD+ <=> cis-3-Chloroallyl aldehyde + NADH + H+ (R05234, EC 1.1.1.1). Catalysed by S-(hydroxymethyl)glutathione dehydrogenase / alcohol dehydrogenase: 106556012.
* cis-3-Chloroallyl aldehyde <=> cis-3-Chloroacrylic acid. cis-3-Chloroallyl aldehyde + H2O <=> cis-3-Chloroacrylic acid + 2 H+ (R05238, EC 1.2.1.3). Catalysed by aldehyde dehydrogenase (NAD+): ALDH16A1, ALDH3A2, ALDH2.
* Phenylacetaldehyde <=> Phenylacetic acid. Phenylacetaldehyde + NAD+ + H2O <=> Phenylacetic acid + NADH + H+ (R02536, EC 1.2.1.5). Catalysed by aldehyde dehydrogenase (NAD(P)+): 106538896, ALDH3B1.
* Phenylacetaldehyde <=> Phenylacetic acid. Phenylacetaldehyde + NADP+ + H2O <=> Phenylacetic acid + NADPH + H+ (R02537, EC 1.2.1.5). Catalysed by aldehyde dehydrogenase (NAD(P)+): 106538896, ALDH3B1.
* 1-Hydroxymethylnaphthalene <=> 1-Naphthaldehyde. 1-Hydroxymethylnaphthalene + NAD+ <=> 1-Naphthaldehyde + NADH + H+ (R06917, EC 1.1.1.1). Catalysed by S-(hydroxymethyl)glutathione dehydrogenase / alcohol dehydrogenase: 106556012.
* (2-Naphthyl)methanol <=> 2-Naphthaldehyde. (2-Naphthyl)methanol + NAD+ <=> 2-Naphthaldehyde + NADH + H+ (R06927, EC 1.1.1.1). Catalysed by S-(hydroxymethyl)glutathione dehydrogenase / alcohol dehydrogenase: 106556012.
* 2,4-Diamino-6-nitrotoluene <=> 4-Acetamido-2-amino-6-nitrotoluene. 2,4-Diamino-6-nitrotoluene + Acetyl-CoA <=> 4-Acetamido-2-amino-6-nitrotoluene + CoA (R08036, EC 2.3.1.5). Catalysed by arylamine N-acetyltransferase: 106544720.
* Citronellyl-CoA <=> Geranoyl-CoA. Citronellyl-CoA + Acceptor <=> Geranoyl-CoA + Reduced acceptor (R08089, EC 1.3.99.-). Catalysed by citronellyl-CoA dehydrogenase: 106544897.
* L-Fucose <=> L-Fucono-1,5-lactone. L-Fucose + NAD+ <=> L-Fucono-1,5-lactone + NADH + H+ (R08926, EC 1.1.1.122). Catalysed by D-threo-aldose 1-dehydrogenase: HSD17B14 (106538707).
* L-Fuconate <=> 2-Dehydro-3-deoxy-L-fuconate. L-Fuconate <=> 2-Dehydro-3-deoxy-L-fuconate + H2O (R03688, EC 4.2.1.68). Catalysed by L-fuconate dehydratase: ENOSF1 (106551939).

Other genes on the map:
* PDHX (106556939): dihydrolipoamide dehydrogenase-binding protein of pyruvate dehydrogenase complex [K13997]

Modules complete in this genome:
* Pentose phosphate pathway (Pentose phosphate cycle) (M00004)
* Pentose phosphate pathway, oxidative phase, glucose-6P => ribulose-5P (M00006)
* Pentose phosphate pathway, non-oxidative phase, fructose-6P => ribose-5P (M00007)
